2-Acyl-sn-glycero-3-phosphoglycerol (n-C12:0) metabolism (SMP0683502)

Organism: Enterobacter cancerogenus
Category: Metabolite Pathway / Metabolic
Propagated by homology from SMP0653530

Description
The metabolism of 1-Acyl-sn-glycero-3-phosphoethanolamine compounds represents a tightly coordinated sequence of biosynthetic and degradative processes that connect lipid metabolism with central carbon pathways such as glycolysis. The pathway typically begins with the formation of glycerol 3-phosphate, generated through the NADPH-dependent reduction of dihydroxyacetone phosphate (DHAP) by glycerol-3-phosphate dehydrogenase, linking the lipid pathway to glycolytic intermediates. This glycerol 3-phosphate then serves as a foundational scaffold for phospholipid biosynthesis. In the first acylation step, glycerol-3-phosphate acyltransferase transfers an acyl group from a corresponding acyl-CoA (such as lauroyl-, myristoyl-, or palmitoyl-CoA) to the sn-1 position, producing a lysophosphatidic acid (LysoPA) species. A second acyl chain, typically unsaturated, is added at the sn-2 position by 1-acylglycerol-3-phosphate O-acyltransferase, forming a fully acylated phosphatidic acid (PA). This PA is then activated by CDP-diglyceride synthetase using cytidine triphosphate (CTP) to yield CDP-diacylglycerol (CDP-DG), a key intermediate in the biosynthesis of phospholipids. Through the action of phosphatidylserine synthase, L-serine is incorporated to form phosphatidylserine (PS), which is subsequently decarboxylated by phosphatidylserine decarboxylase to produce phosphatidylethanolamine (PE). This PE can then undergo N-acylation of its ethanolamine headgroup, catalyzed by phospholipase A1, which transfers an additional acyl group (often saturated) from an acyl-CoA to form 1-Acyl-sn-glycero-3-phosphoethanolamine (N-acyl-PE). At this point, the N-acyl-PE molecule may function as a membrane-associated signaling or structural lipid. However, it can also be routed back into central metabolism. Glycerophosphoryl diester phosphodiesterase hydrolyzes the compound to yield 1-acyl-sn-glycerol 3-phosphate, ethanolamine, and a proton. The liberated ethanolamine is further catabolized by ethanolamine ammonia-lyase, which converts it into acetaldehyde and ammonia. Acetaldehyde is then oxidized by acetaldehyde dehydrogenase in the presence of NAD⁺ and Coenzyme A to form acetyl-CoA, a core metabolic intermediate that feeds directly into the TCA cycle or glycolysis via the acetyl-CoA.